Drug metabolism - other enzymes in Catenibacterium mitsuokai
Subsystem of 100886.328 (emmamglass/ProbioticsAndWomensHealth), a genome-scale metabolic model of Catenibacterium mitsuokai. It holds 9 reactions and 9 genes.
The model file names no subsystems; reactions are grouped by the subsystem or pathway that their identifiers have in BiGG, VMH, KEGG or MetaCyc, so a group may be only a fragment of its pathway.
Identifiers like ebm:SG0102_09350 are KEGG genes, often of other species, which seem to stand in for this genome's matching genes.

reaction | equation | compartment | EC | gene rule | PMID
rxn11760_c: ATP:5-fluorouridine 5'-phosphotransferase | 5-Fluorouridine + ATP <=> 5-Fluorouridine monophosphate + ADP + H+ | cytosol | 2.7.1.48 | ebm:SG0102_09350 or ruk:A4V00_06525 | -
rxn11756_c: alpha-fluoro-beta-ureidopropionic acid amidohydrolase | 2-Fluoro-3-ureidopropionic acid + H2O + 2 H+ => alpha-Fluoro-beta-alanine + CO2 + NH3 | cytosol | 3.5.1.6 | bprs:CK3_24770 | -
rxn11766_c: 6-Methylthiopurine 5'-Monophosphate Ribonucleotide:Diphosphate Phospho-D-Ribosyltransferase | 6-Methylmercaptopurine + PRPP <=> 6-Methylthioinosine-5'-monophosphate + PPi + H+ | cytosol | 2.4.2.8 | ebm:SG0102_28610 | -
rxn11765_c: 6-Thioinosine 5'-Monophosphate:Diphosphate Phospho-D-Ribosyltransferase | Mercaptopurine + PRPP <=> 6-Thioinosine 5'-monophosphate + PPi + H+ | cytosol | 2.4.2.8 | ebm:SG0102_28610 | -
rxn11768_c: 6-thioinosine 5'-monophosphate:NAD+ oxidoreductase | H2O + NAD + 6-Thioinosine 5'-monophosphate <=> 6-Thioxanthine 5'-monophosphate + NADH + H+ | cytosol | 1.1.1.205 | ama:AM105 or ebm:SG0102_09890 | -
rxn11772_c: 6-Thioxanthine 5'-Monophosphate:L-Glutamine Amido-Ligase (Amp-Forming) | H2O + ATP + L-Glutamine + 6-Thioxanthine 5'-monophosphate <=> 6-Thioguanosine monophosphate + PPi + AMP + L-Glutamate + 3 H+ | cytosol | 6.3.5.2 | euc:EC1_21030 | -
rxn11773_c: 6-Thioguanosine Monophosphate:Diphosphate Phospho-D-Ribosyltransferase | Thioguanine + PRPP <=> 6-Thioguanosine monophosphate + PPi + H+ | cytosol | 2.4.2.8 | ebm:SG0102_28610 | -
rxn11749_c: 5'-deoxy-5-fluorocytidine aminohydrolase | 5'-Deoxy-5-fluorocytidine + H2O + H+ <=> Doxifluridine + NH3 | cytosol | 3.5.4.5 | ebm:SG0102_25440 | -
rxn11761_c: ATP:5-fluorodeoxyuridine 5'-phosphotransferase | Floxuridine + ATP <=> 5-Fluorodeoxyuridine monophosphate + ADP + H+ | cytosol | 2.7.1.21 | ebm:SG0102_28790 | -

Genes: ebm:SG0102_09350, ruk:A4V00_06525, bprs:CK3_24770, ebm:SG0102_28610, ama:AM105, ebm:SG0102_09890, euc:EC1_21030, ebm:SG0102_25440, ebm:SG0102_28790